One subsystem of EMBL GEMs Neisseria meningitidis MC58, a genome-scale metabolic model of Neisseria meningitidis MC58: 46 reactions and 50 genes.
The model file names no subsystems; reactions are grouped by the subsystem or pathway that their identifiers have in BiGG, VMH, KEGG or MetaCyc, so a group may be only a fragment of its pathway.

- H+ [extracellular space] + 2-Phosphoglycolate [extracellular space] <-> 2-Phosphoglycolate [cytosol] + H+ [cytosol]. 2 Phosphoglycolate transport inout via proton symport, no gene assigned.
- R R 2 3 Butanediol [cytosol] <-> R R 2 3 Butanediol [extracellular space]. R R  butanediol transport, no gene assigned.
- Calcium [cytosol] + H+ [extracellular space] <-> H+ [cytosol] + Calcium [extracellular space]. Calcium transport inout via proton antiporter, no gene assigned.
- Co2+ [cytosol] <-> Co2+ [extracellular space]. Cobalt (Co+2) transport via diffusion (extracellular to cytoplasm), no gene assigned.
- Cytosine [extracellular space] + H+ [extracellular space] -> Cytosine [cytosol] + H+ [cytosol]. Cytosine transport in via proton symport, encoded by NP_275057.1.
- ATP [cytosol] + Cu2+ [cytosol] + H2O [cytosol] -> ADP [cytosol] + H+ [cytosol] + Phosphate [cytosol] + Cu2+ [extracellular space]. Copper export via ATPase (EC 3.6.3.4), encoded by NP_274344.1.
- D-Alanine [extracellular space] + H+ [extracellular space] <-> D-Alanine [cytosol] + H+ [cytosol]. D-alanine transport via proton symport, encoded by NP_273235.1 or NP_273252.1 or NP_274652.1.
- Dodecanoate (n-C12:0) [periplasm] + H+ [periplasm] -> Dodecanoate (n-C12:0) [cytosol] + H+ [cytosol]. Dodecanoate transport via proton symport, no gene assigned.
- H+ [extracellular space] + D-Serine [extracellular space] <-> H+ [cytosol] + D-Serine [cytosol]. D-serine transport via proton symport, encoded by NP_273235.1.
- ATP [cytosol] + H2O [cytosol] + Fe2+ [extracellular space] -> ADP [cytosol] + Fe2+ [cytosol] + H+ [cytosol] + Phosphate [cytosol]. Iron (II) transport via ABC system, encoded by NP_273781.1 or NP_274835.1 or NP_275074.1 or (NP_273675.1 and NP_273676.1 and NP_273677.1).
- Fe3+ [extracellular space] -> Fe3+ [cytosol]. Ferric iron uptake, plasma membrane, encoded by NP_273100.1 and NP_273101.1 and NP_273102.1.
- Phosphoenolpyruvate [cytosol] + D-Fructose [extracellular space] -> D-Fructose 1-phosphate [cytosol] + Pyruvate [cytosol]. D-fructose transport via PEP:Pyr PTS, encoded by NP_273778.1 or (NP_273778.1 and NP_275034.1 and NP_275035.1).
- Fumarate [extracellular space] + H+ [extracellular space] <-> Fumarate [cytosol] + H+ [cytosol]. Fumarate reversible transport via symport, encoded by NP_273517.1.
- 2 Phosphate [cytosol] + D-Glucose 1-phosphate [extracellular space] -> D-Glucose 1-phosphate [cytosol] + 2 Phosphate [extracellular space]. Glucose 1 phosphate transport via phosphate antiport, no gene assigned.
- D-Galactose [extracellular space] + H+ [extracellular space] -> D-Galactose [cytosol] + H+ [cytosol]. D galactose transport in via proton symport, encoded by NP_273580.1.
- H+ [extracellular space] + D Gluconate [extracellular space] -> H+ [cytosol] + D Gluconate [cytosol]. D gluconate transport via proton symport, encoded by NP_275019.1.
- D-Gluconate [extracellular space] + H+ [extracellular space] <-> D-Gluconate [cytosol] + H+ [cytosol]. D-gluconate transport via proton symport, reversible, encoded by NP_275019.1.
- ATP [cytosol] + H2O [cytosol] + L-Glutamine [extracellular space] -> ADP [cytosol] + L-Glutamine [cytosol] + H+ [cytosol] + Phosphate [cytosol]. L-glutamine transport via ABC system (EC 3.6.3.21), encoded by NP_273829.1 and NP_273830.1 and NP_273831.1.
- ATP [cytosol] + H2O [cytosol] + L-Glutamate [extracellular space] -> ADP [cytosol] + L-Glutamate [cytosol] + H+ [cytosol] + Phosphate [cytosol]. L-glutamate transport via ABC system (EC 3.6.3.21), encoded by NP_273073.1 and NP_274517.1.
- L-Glutamate [extracellular space] + H+ [extracellular space] <-> L-Glutamate [cytosol] + H+ [cytosol]. L glutamate transport via proton symport  reversible, encoded by NP_273147.1.
- L-Glutamate [extracellular space] + Sodium [extracellular space] -> L-Glutamate [cytosol] + Sodium [cytosol]. Na+/glutamate symport, encoded by NP_273147.1.
- ATP [cytosol] + H2O [cytosol] + Glycine betaine [extracellular space] -> ADP [cytosol] + Glycine betaine [cytosol] + H+ [cytosol] + Phosphate [cytosol]. Glycine betaine transport via ABC system, no gene assigned.
- Glycine betaine [extracellular space] + H+ [extracellular space] <-> Glycine betaine [cytosol] + H+ [cytosol]. Glycine betaine transport via proton symport, reversible, encoded by NP_274297.1.
- H+ [periplasm] + Hexadecanoate (n-C16:0) [periplasm] -> H+ [cytosol] + Hexadecanoate (n-C16:0) [cytosol]. Hexadecanoate transport via proton symport, encoded by NP_273150.1 or NP_274288.1.
- H+ [extracellular space] + 4-Hydroxyphenylacetate [extracellular space] <-> H+ [cytosol] + 4-Hydroxyphenylacetate [cytosol]. Ydroxyphenylacetate transport in via proton symporter, no gene assigned.
- Indole 3 acetaldehyde [cytosol] <-> Indole 3 acetaldehyde [extracellular space]. Indoleacetaldehyde transport  extracellular, no gene assigned.
- L-Lactate [cytosol] + Sodium [cytosol] + 2 H+ [extracellular space] + L-Malate [extracellular space] -> 2 H+ [cytosol] + L-Malate [cytosol] + L-Lactate [extracellular space] + Sodium [extracellular space]. Malate HNa lactate antiporter, encoded by NP_273576.1.
- H+ [extracellular space] + L-Malate [extracellular space] <-> H+ [cytosol] + L-Malate [cytosol]. L malate reversible transport via proton symport, encoded by NP_273517.1.
- ATP [cytosol] + H2O [cytosol] + Maltose [extracellular space] -> ADP [cytosol] + H+ [cytosol] + Maltose [cytosol] + Phosphate [cytosol]. Maltose transport via ABC system (EC 3.6.3.19), no gene assigned.
- H+ [extracellular space] + D-Mannose 6-phosphate [extracellular space] <-> H+ [cytosol] + D-Mannose 6-phosphate [cytosol]. MAN6P transport inout via proton symport, no gene assigned.
- ATP [cytosol] + H2O [cytosol] + L-Methionine [extracellular space] -> ADP [cytosol] + H+ [cytosol] + L-Methionine [cytosol] + Phosphate [cytosol]. L-methionine transport via ABC system, encoded by NP_274940.1 and NP_274941.1 and NP_274942.1.
- Magnesium [extracellular space] -> Magnesium [cytosol]. Magnesium transport in/out via permease (no H+), encoded by NP_274991.1.
- ATP [cytosol] + H2O [cytosol] + Mn2+ [extracellular space] -> ADP [cytosol] + H+ [cytosol] + Mn2+ [cytosol] + Phosphate [cytosol]. Manganese transport via ABC system (EC 3.6.3.35), encoded by NP_273630.1 and NP_273631.1 and NP_274000.1.
- 4 H+ [cytosol] + Sodium [cytosol] + Nicotinamide adenine dinucleotide - reduced [cytosol] + Ubiquinone-8 [cytosol] -> Nicotinamide adenine dinucleotide [cytosol] + Ubiquinol-8 [cytosol] + 3 H+ [periplasm] + Sodium [periplasm]. NADH: quinone oxidoreductas, NQR-type, encoded by NP_273608.1 and NP_273609.1 and NP_273610.1 and NP_273611.1 and NP_273612.1 and NP_273613.1.
- Sodium [cytosol] + 2 H+ [extracellular space] -> 2 H+ [cytosol] + Sodium [extracellular space]. Sodium proton antiporter (H:NA is 2), encoded by NP_275054.1.
- H+ [periplasm] + Undecaprenyl diphosphate galactose-rhamnose-mannose-abequose-acetyl [cytosol] -> H+ [cytosol] + Undecaprenyl diphosphate galactose-rhamnose-mannose-abequose-acetyl [periplasm]. O-antigen unit (O5) translocase, no gene assigned.
- Undecaprenyl diphosphate galactose-rhamnose-mannose-abequose-acetyl [periplasm] -> Undecaprenyl diphosphate galactose-rhamnose-mannose-abequose-acetyl [extracellular space]. O-antigen unit (O5) translocase, no gene assigned.
- H+ [periplasm] + Octadecanoate (n-C18:0) [periplasm] -> H+ [cytosol] + Octadecanoate (n-C18:0) [cytosol]. Octadecanoate transport via proton symport, no gene assigned.
- H+ [periplasm] + Octadecenoate (n-C18:1) [periplasm] -> H+ [cytosol] + Octadecenoate (n-C18:1) [cytosol]. Octadecenoate transport via proton symport, no gene assigned.
- ATP [cytosol] + H2O [cytosol] + Putrescine [extracellular space] -> ADP [cytosol] + H+ [cytosol] + Phosphate [cytosol] + Putrescine [cytosol]. Putrescine transport via ABC system (EC 3.6.3.31), encoded by NP_273509.1 and NP_273654.1 and NP_273655.1 and NP_273656.1.
- Putrescine [cytosol] + Agmatine [periplasm] <-> Agmatine [cytosol] + Putrescine [periplasm]. Agmatine/putrescine antiporter (periplasm), no gene assigned.
- Sulfur [extracellular space] <-> Sulfur [cytosol]. Sulfur diffusion, spontaneous (no gene).
- H+ [extracellular space] + Thymine [extracellular space] <-> H+ [cytosol] + Thymine [cytosol]. Thymine transport inout via proton symport, no gene assigned.
- H+ [extracellular space] + L-Tryptophan [extracellular space] <-> H+ [cytosol] + L-Tryptophan [cytosol]. L tryptophan reversible transport via proton symport, encoded by NP_275023.1.
- H+ [extracellular space] + Uracil [extracellular space] -> H+ [cytosol] + Uracil [cytosol]. Uracil transport in via proton symport, encoded by NP_274334.1.
- ATP [cytosol] + H2O [cytosol] + Zinc [extracellular space] -> ADP [cytosol] + H+ [cytosol] + Phosphate [cytosol] + Zinc [cytosol]. Zinc transport via ABC system (EC 3.6.3.5), encoded by NP_273630.1 and NP_273631.1 and NP_274000.1.

Genes: NP_275057.1, NP_274344.1, NP_273235.1, NP_273252.1, NP_274652.1, NP_273781.1, NP_274835.1, NP_275074.1, NP_273675.1, NP_273676.1, NP_273677.1, NP_273100.1, NP_273101.1, NP_273102.1, NP_273778.1, NP_275034.1, NP_275035.1, NP_273517.1, NP_273580.1, NP_275019.1, NP_273829.1, NP_273830.1, NP_273831.1, NP_273073.1, NP_274517.1, NP_273147.1, NP_274297.1, NP_273150.1, NP_274288.1, NP_273576.1, NP_274940.1, NP_274941.1, NP_274942.1, NP_274991.1, NP_273630.1, NP_273631.1, NP_274000.1, NP_273608.1, NP_273609.1, NP_273610.1, NP_273611.1, NP_273612.1, NP_273613.1, NP_275054.1, NP_273509.1, NP_273654.1, NP_273655.1, NP_273656.1, NP_275023.1, NP_274334.1

Subsystem: Transport